Galactose metabolism - Brachybacterium sp. P6-10-X1
KEGG pathway brx00052
Organism: Brachybacterium sp. P6-10-X1 (Prokaryotes > Bacteria > Actinomycetota > Brachybacterium)
The steps and any description are KEGG's general ones. This genome's genes are matched to them by orthology.
Only part of this genome's gene assignments is listed here.
Class: Metabolism > Carbohydrate metabolism

## Galactose degradation, Leloir pathway, galactose => alpha-D-glucose-1P (module M00632, partly present)
Step 1: D-Galactose => alpha-D-Galactose. Reaction R10619.
Step 2: alpha-D-Galactose => alpha-D-Galactose 1-phosphate. ATP + alpha-D-Galactose <=> ADP + alpha-D-Galactose 1-phosphate (R01092, EC 2.7.1.6). Catalysed by galactokinase: BH708_08540, BH708_15315.
Step 3: alpha-D-Galactose 1-phosphate + UDP-glucose <=> UDP-alpha-D-galactose + D-Glucose 1-phosphate. Reaction R00955.
Step 4: UDP-alpha-D-galactose <=> UDP-glucose. UDP-glucose <=> UDP-alpha-D-galactose (R00291, EC 5.1.3.2). Catalysed by UDP-glucose 4-epimerase: BH708_18410.

## Further reactions
D-Tagatose 6-phosphate <=> D-Tagatose 1,6-bisphosphate. D-Tagatose 6-phosphate + ATP <=> D-Tagatose 1,6-bisphosphate + ADP (R03236, EC 2.7.1.11). Catalysed by 6-phosphofructokinase 2: BH708_07310.
D-Tagatose 6-phosphate <=> D-Tagatose 1,6-bisphosphate. CTP + D-Tagatose 6-phosphate <=> CDP + D-Tagatose 1,6-bisphosphate (R03237, EC 2.7.1.11). Catalysed by 6-phosphofructokinase 2: BH708_07310.
D-Tagatose 6-phosphate <=> D-Tagatose 1,6-bisphosphate. UTP + D-Tagatose 6-phosphate <=> UDP + D-Tagatose 1,6-bisphosphate (R03238, EC 2.7.1.11). Catalysed by 6-phosphofructokinase 2: BH708_07310.
D-Tagatose 6-phosphate <=> D-Tagatose 1,6-bisphosphate. ITP + D-Tagatose 6-phosphate <=> IDP + D-Tagatose 1,6-bisphosphate (R03239, EC 2.7.1.11). Catalysed by 6-phosphofructokinase 2: BH708_07310.
Galactitol => Galactitol 1-phosphate. Galactitol + Protein N(pi)-phospho-L-histidine <=> Galactitol 1-phosphate + Protein histidine (R05570, EC 2.7.1.200). Catalysed by galactitol PTS system EIIA component: BH708_15335; galactitol PTS system EIIB component: BH708_18420.
D-Galactose <=> D-Tagatose (R13545, EC 5.3.1.4). Catalysed by L-arabinose isomerase: BH708_11685.
alpha-D-Glucose <=> alpha-D-Glucose 6-phosphate. ATP + alpha-D-Glucose <=> ADP + alpha-D-Glucose 6-phosphate (R01786, EC 2.7.1.2). Catalysed by glucokinase: BH708_01600, BH708_17950.
Galactan => D-Galactose. Galactan + H2O <=> D-Galactose + Galactan (R01105, EC 3.2.1.23). Catalysed by beta-galactosidase: BH708_15470, BH708_16385.
alpha-D-Galactosyl-(1->3)-1D-myo-inositol <=> D-Galactose + myo-Inositol. alpha-D-Galactosyl-(1->3)-1D-myo-inositol + H2O <=> myo-Inositol + D-Galactose (R01194, EC 3.2.1.22). Catalysed by alpha-galactosidase: BH708_04700; alpha-galactosidase: BH708_17570.
Raffinose => Sucrose. Raffinose + H2O <=> D-Galactose + Sucrose (R01103, EC 3.2.1.22). Catalysed by alpha-galactosidase: BH708_04700; alpha-galactosidase: BH708_17570.
Sucrose => D-Glucose + D-Fructose. Sucrose + H2O <=> D-Fructose + D-Glucose (R00801, EC 3.2.1.20, 3.2.1.26). Catalysed by alpha-glucosidase: BH708_00530, BH708_00535; beta-fructofuranosidase: BH708_12170.
Raffinose => Melibiose. Raffinose + H2O <=> Melibiose + D-Fructose (R02410, EC 3.2.1.26). Catalysed by beta-fructofuranosidase: BH708_12170.
Melibiose => D-Galactose + D-Glucose. Melibiose + H2O <=> D-Galactose + D-Glucose (R01101, EC 3.2.1.22). Catalysed by alpha-galactosidase: BH708_04700; alpha-galactosidase: BH708_17570.
Stachyose => D-Galactose + Raffinose. Stachyose + H2O <=> Raffinose + D-Galactose (R03634, EC 3.2.1.22). Catalysed by alpha-galactosidase: BH708_04700; alpha-galactosidase: BH708_17570.
Stachyose => D-Gal alpha 1->6D-Gal alpha 1->6D-Glucose. Stachyose + H2O <=> D-Gal alpha 1->6D-Gal alpha 1->6D-Glucose + D-Fructose (R03635, EC 3.2.1.26). Catalysed by beta-fructofuranosidase: BH708_12170.
D-Gal alpha 1->6D-Gal alpha 1->6D-Glucose => Melibiose + D-Galactose. D-Gal alpha 1->6D-Gal alpha 1->6D-Glucose + H2O <=> D-Galactose + Melibiose (R05549, EC 3.2.1.22). Catalysed by alpha-galactosidase: BH708_04700; alpha-galactosidase: BH708_17570.
D-Glucose 1-phosphate <=> UDP-glucose. UTP + D-Glucose 1-phosphate <=> Diphosphate + UDP-glucose (R00289, EC 2.7.7.9). Catalysed by UTP--glucose-1-phosphate uridylyltransferase: BH708_04390.
D-Glucose 1-phosphate <=> alpha-D-Glucose 6-phosphate (R00959, EC 5.4.2.2). Catalysed by phosphoglucomutase: BH708_17510.
3-beta-D-Galactosyl-sn-glycerol <=> Glycerol + D-Galactose. 3-beta-D-Galactosyl-sn-glycerol + H2O <=> D-Galactose + Glycerol (R01104, EC 3.2.1.22). Catalysed by alpha-galactosidase: BH708_04700; alpha-galactosidase: BH708_17570.
Epimelibiose <=> D-Mannose + D-Galactose. Epimelibiose + H2O <=> D-Mannose + D-Galactose (R01329, EC 3.2.1.22). Catalysed by alpha-galactosidase: BH708_04700; alpha-galactosidase: BH708_17570.
Melibiitol <=> D-Sorbitol + D-Galactose. Melibiitol + H2O <=> D-Sorbitol + D-Galactose (R02926, EC 3.2.1.22). Catalysed by alpha-galactosidase: BH708_04700; alpha-galactosidase: BH708_17570.

## Modules complete in this genome
UDP-Galf biosynthesis, UDP-Glc => UDP-Galf (M01004)
